Cardiolipin Biosynthesis CL(8:0/12:0/25:0/25:0) (SMP0305118)

Organism: Mus musculus
Category: Metabolite Pathway / Metabolic

Summary
Cardiolipin (CL) is an important component of the inner mitochondrial membrane where it constitutes about 20% of the total lipid composition. It is essential for the optimal function of numerous enzymes that are involved in mitochondrial energy metabolism (Wikipedia). Cardiolipin biosynthesis occurs mainly in the mitochondria, but there also exists an alternative synthesis route for CDP-diacylglycerol that takes place in the endoplasmic reticulum. This second route may supplement this pathway. All membrane-localized enzymes are coloured dark green in the image. First, dihydroxyacetone phosphate (or glycerone phosphate) from glycolysis is used by the cytosolic enzyme glycerol-3-phosphate dehydrogenase [NAD(+)] to synthesize sn-glycerol 3-phosphate. Second, the mitochondrial outer membrane enzyme glycerol-3-phosphate acyltransferase esterifies an acyl-group to the sn-1 position of sn-glycerol 3-phosphate to form 1-acyl-sn-glycerol 3-phosphate (lysophosphatidic acid or LPA). Third, the enzyme 1-acyl-sn-glycerol-3-phosphate acyltransferase converts LPA into phosphatidic acid (PA or 1,2-diacyl-sn-glycerol 3-phosphate) by esterifying an acyl-group to the sn-2 position of the glycerol backbone. PA is then transferred to the inner mitochondrial membrane to continue cardiolipin synthesis. Fourth, magnesium-dependent phosphatidate cytidylyltransferase catalyzes the conversion of PA into CDP-diacylglycerol. Fifth, CDP-diacylglycerol--glycerol-3-phosphate 3-phosphatidyltransferase synthesizes phosphatidylglycerophosphate (PGP). Sixth, phosphatidylglycerophosphatase and protein-tyrosine phosphatase dephosphorylates PGP to form phosphatidylglycerol (PG). Last, cardiolipin synthase catalyzes the synthesis of cardiolipin by transferring a phosphatidyl group from a second CDP-diacylglycerol to PG. It requires a divalent metal cation cofactor.

References
PMID 3027100, PMID 3755721, PMID 3015943, PMID 1721057, PMID 16682971, PMID 16141072